Pterin biosynthesis in Nitrobacter winogradskyi
Subsystem of Nitrobacter winogradskyi Nb-255 SEED model (ModelSEED/ProjectNotebooks), a genome-scale metabolic model of Nitrobacter winogradskyi. It holds 5 reactions and 2 genes.

1. GTP 7,8-8,9-dihydrolase, EC 3.5.4.16
   H2O + GTP -> Formamidopyrimidine nucleoside triphosphate  (cytosol)
   Genes: peg.2198

2. Formamidopyrimidine nucleoside triphosphate 7,8-8,9-dihydrolase, EC 3.5.4.16
   H2O + Formamidopyrimidine nucleoside triphosphate <-> Formate + H+ + 2,5-Diaminopyrimidine nucleoside triphosphate  (cytosol)
   Genes: peg.2198

3. GTP 7,8-8,9-dihydrolase, EC 3.5.4.16
   2,5-Diaminopyrimidine nucleoside triphosphate <-> 2,5-Diamino-6-(5'-triphosphoryl-3',4'-trihydroxy-2'-oxopentyl)- amino-4-oxopyrimidine  (cytosol)
   Genes: peg.2198

4. 2-Amino-4-hydroxy-6-(erythro-1,2,3-trihydroxypropyl), EC 3.5.4.16
   2,5-Diamino-6-(5'-triphosphoryl-3',4'-trihydroxy-2'-oxopentyl)- amino-4-oxopyrimidine -> H2O + 7,8-Dihydroneopterin 3'-triphosphate  (cytosol)
   Genes: peg.2198

5. 4a-hydroxytetrahydrobiopterin hydro-lyase, EC 4.2.1.96
   4a-Hydroxytetrahydrobiopterin <-> H2O + Dihydrobiopterin  (cytosol)
   Genes: peg.2889

Genes: peg.2198, peg.2889